# Sulfur cycle - Niabella yanshanensis
KEGG pathway nyn01320
Organism: Niabella yanshanensis (Prokaryotes > Bacteria > Bacteroidota > Niabella)
The steps and any description are KEGG's general ones. This genome's genes are matched to them by orthology.
Class: Pathway map

## Assimilatory sulfate reduction, sulfate => H2S (module M00176, partly present)
Step 1: Sulfate => Adenylyl sulfate. ATP + Sulfate <=> Diphosphate + Adenylyl sulfate (R00529, EC 2.7.7.4). Catalysed by sulfate adenylyltransferase subunit 1: U0035_10905; sulfate adenylyltransferase subunit 2: cysD (U0035_10915).
Step 2: Adenylyl sulfate => 3'-Phosphoadenylyl sulfate. Reaction R00509. No gene is listed for this step.
Step 3: 3'-Phosphoadenylyl sulfate => Sulfite. Thioredoxin + 3'-Phosphoadenylyl sulfate <=> Thioredoxin disulfide + Sulfite + Adenosine 3',5'-bisphosphate (R02021, EC 1.8.4.8). Catalysed by phosphoadenosine phosphosulfate reductase: U0035_10920.
Step 4: Sulfite => Hydrogen sulfide. Hydrogen sulfide + 3 NADP+ + 3 H2O <=> Sulfite + 3 NADPH + 3 H+ (R00858, EC 1.8.1.2). Catalysed by sulfite reductase (NADPH) flavoprotein alpha-component: U0035_10895, U0035_15045; sulfite reductase (NADPH) hemoprotein beta-component: U0035_10890.

## Further reactions
* Hydrogen sulfide => L-Cysteine. O-Acetyl-L-serine + Hydrogen sulfide <=> L-Cysteine + Acetate (R00897, EC 2.5.1.47). Catalysed by cysteine synthase: U0035_02220, cysK (U0035_11265).

## Other genes on the map
* U0035_05160: TQO small subunit DoxD [K05908; EC 1.8.5.2]

## Modules complete in this genome
* Cysteine biosynthesis, serine => cysteine (M00021)
